De Novo Triacylglycerol Biosynthesis TG(24:0/20:1(11Z)/22:1(13Z)) (SMP0020310, PW021185)

Organism: Homo sapiens
Category: Metabolic

Reactions and transport:
1. NADH + Dihydroxyacetone phosphate + Hydrogen Ion => NAD + Glycerol 3-phosphate; enzyme: Glycerol-3-phosphate dehydrogenase [NAD(+)], cytoplasmic (GPD1)
2. Tetracosanoyl-CoA + Glycerol 3-phosphate => Coenzyme A + LPA(24:0/0:0); enzyme: Glycerol-3-phosphate acyltransferase 1, mitochondrial (GPAM)
3. Gondoyl-CoA + LPA(24:0/0:0) => Coenzyme A + PA(24:0/20:1(11Z)); enzyme: 1-acyl-sn-glycerol-3-phosphate acyltransferase alpha (AGPAT1)
4. Water + PA(24:0/20:1(11Z)) => Phosphate + DG(24:0/20:1(11Z)/0:0); enzyme: Phosphatidate phosphatase LPIN1 (LPIN1)
5. DG(24:0/20:1(11Z)/0:0) + Erucoyl-CoA => Coenzyme A + TG(24:0/20:1(11Z)/22:1(13Z)); enzyme: Diacylglycerol O-acyltransferase 1 (DGAT1)

Linked pathways:
Glycolysis via Dihydroxyacetone phosphate

Proteins:
Glycerol-3-phosphate acyltransferase 1, mitochondrial (GPAM, Q9HCL2); Glycerol-3-phosphate dehydrogenase [NAD(+)], cytoplasmic (GPD1, P21695); 1-acyl-sn-glycerol-3-phosphate acyltransferase alpha (AGPAT1, Q99943); Diacylglycerol O-acyltransferase 1 (DGAT1, O75907); Phosphatidate phosphatase LPIN1 (LPIN1, Q14693)

Metabolites:
Coenzyme A; DG(24:0/20:1(11Z)/0:0); Dihydroxyacetone phosphate; Erucoyl-CoA; Glycerol 3-phosphate; Gondoyl-CoA; Hydrogen Ion; LPA(24:0/0:0); NAD; NADH; PA(24:0/20:1(11Z)); Phosphate; TG(24:0/20:1(11Z)/22:1(13Z)); Tetracosanoyl-CoA; Water

Description:
A triglyceride (TG, triacylglycerol, TAG, or triacylglyceride) is an ester derived from glycerol and three fatty acids. Triglycerides are the main constituents of body fat in humans and other animals, as well as vegetable fat. They are also present in the blood to enable the bidirectional transference of adipose fat and blood glucose from the liver, and are a major component of human skin oils. (Wikipedia) De novo biosynthesis of triglycerides is also known as the phosphatidic acid pathway, and it is mainly associated with the liver and adipose tissue. All membrane-localized enzymes are coloured dark green in the image. First, dihydroxyacetone phosphate (or glycerone phosphate) from glycolysis is used by the cytosolic enzyme glycerol-3-phosphate dehydrogenase [NAD(+)] to synthesize sn-glycerol 3-phosphate. Second, the mitochondrial outer membrane enzyme glycerol-3-phosphate acyltransferase esterifies an acyl-group to the sn-1 position of sn-glycerol 3-phosphate to form 1-acyl-sn-glycerol 3-phosphate (lysophosphatidic acid or LPA). The next three steps are localized to the endoplasmic reticulum membrane. The enzyme 1-acyl-sn-glycerol-3-phosphate acyltransferase converts LPA into phosphatidic acid (1,2-diacyl-sn-glycerol 3-phosphate) by esterifying an acyl-group to the sn-2 position of the glycerol backbone. Next, magnesium-dependent phosphatidate phosphatase catalyzes the conversion of phosphatidic acid into diacylglycerol. Last, the enzyme diacylglycerol O-acyltransferase synthesizes triacylglycerol from diacylglycerol and a fatty acyl-CoA.

References:
PMID 18238778, PMID 21873652, PMID 16214399, PMID 8944226, PMID 24549054, PMID 7772607, PMID 14702039, PMID 17974005